Lactobacillus plantarum IPLA88 (Tjmoutinho/Lactobacillus): D-Glutamine and D-glutamate metabolism
Organism: Lactiplantibacillus plantarum IPLA88
3 reactions and 3 genes.
The model file names no subsystems; reactions are grouped by the subsystem or pathway that their identifiers have in BiGG, VMH, KEGG or MetaCyc, so a group may be only a fragment of its pathway.

1. glutamate racemase (rxn00193_c), EC 5.1.1.3
   L-Glutamate ⇌ D-Glutamate  (cytosol)
   Genes: 1328309_._5_._peg_._1617 or 1328309_._5_._peg_._1400

2. UDP-N-acetylmuramoyl-L-alanine:D-glutamate ligase(ADP-forming) (rxn02008_c), EC 6.3.2.9
   ATP + D-Glutamate + UDP-N-acetylmuramoyl-L-alanine → ADP + Phosphate + H+ + UDP-N-acetylmuramoyl-L-alanyl-D-glutamate  (cytosol)
   Genes: 1328309_._5_._peg_._1390

3. UDP-N-acetylmuramate:L-alanine ligase (ADP-forming) (rxn02286_c), EC 6.3.2.8
   ATP + L-Alanine + UDP-MurNAc → ADP + Phosphate + H+ + UDP-N-acetylmuramoyl-L-alanine  (cytosol)